Terpenoid backbone biosynthesis in Kosmotoga olearia TBF 19.5.1
Subsystem of KBase model GCF_000023325.1, a genome-scale metabolic model of Kosmotoga olearia TBF 19.5.1. It holds 12 reactions and 8 genes.
The model file names no subsystems; reactions are grouped by the subsystem or pathway that their identifiers have in BiGG, VMH, KEGG or MetaCyc, so a group may be only a fragment of its pathway.

- NADPH + H+ + 1-Hydroxy-2-methyl-2-butenyl 4-diphosphate -> H2O + NADP + DMAPP in the cytosol. dimethyallyl diphosphate:NADP+ oxidoreductase (EC 1.17.1.2), encoded by KOLE_RS01085.
- Isopentenyldiphosphate + DMAPP -> PPi + H+ + Geranyldiphosphate in the cytosol. Dimethylallyl-diphosphate:isopentenyl-diphosphate (EC 2.5.1.1), encoded by KOLE_RS07245.
- Isopentenyldiphosphate + Geranyldiphosphate -> PPi + H+ + Farnesyldiphosphate in the cytosol. Geranyl-diphosphate:isopentenyl-diphosphate geranyltrans-transferase (EC 2.5.1.10), encoded by KOLE_RS07245.
- Isopentenyldiphosphate + Farnesyldiphosphate -> PPi + H+ + Geranylgeranyl diphosphate in the cytosol. trans,trans-Farnesyl-diphosphate:isopentenyl-diphosphate farnesyltranstransferase (EC 2.5.1.29), encoded by KOLE_RS08550.
- 8 Isopentenyldiphosphate + Farnesyldiphosphate <-> 8 PPi + 8 H+ + Bactoprenyl diphosphate in the cytosol. Undecaprenyl diphosphate synthase (EC 2.5.1.31), encoded by KOLE_RS08105.
- NADP + 2-C-methyl-D-erythritol4-phosphate <-> NADPH + H+ + 1-deoxy-D-xylulose5-phosphate in the cytosol. 1-Deoxy-D-xylulose-5-phosphate isomeroreductase (EC 1.1.1.267), encoded by KOLE_RS04590.
- NADH + H+ + 1-Hydroxy-2-methyl-2-butenyl 4-diphosphate -> H2O + NAD + DMAPP in the cytosol. 1-hydroxy-2-methyl-2-(E)-butenyl 4-diphosphate reductase (dmpp) (EC 1.17.1.2), encoded by KOLE_RS01085.
- NADH + H+ + 1-Hydroxy-2-methyl-2-butenyl 4-diphosphate -> H2O + NAD + Isopentenyldiphosphate in the cytosol. isopentenyl-diphosphate:NAD+ oxidoreductase (EC 1.17.1.2), encoded by KOLE_RS01085.
- CTP + 2-C-methyl-D-erythritol4-phosphate <-> PPi + 4--cytidine5-diphospho-2-C-methyl-D-erythritol in the cytosol. CTP: 2-C-Methyl-D-erythritol 4-phosphate cytidylyltransferase (EC 2.7.7.60), encoded by KOLE_RS09030.
- ATP + 4--cytidine5-diphospho-2-C-methyl-D-erythritol <-> ADP + H+ + 2-phospho-4--cytidine5-diphospho-2-C-methyl-D-erythritol in the cytosol. ATP:4-(Cytidine 5'-diphospho)-2-C-methyl-D-erythritol 2-phosphotransferase (EC 2.7.1.148), encoded by KOLE_RS08010.
- 2-phospho-4--cytidine5-diphospho-2-C-methyl-D-erythritol <-> CMP + 2-C-methyl-D-erythritol2-4-cyclodiphosphate in the cytosol. 2-Phospho-4-(cytidine 5'-diphospho)-2-C-methyl-D-erythritol CMP-lyase (cyclizing) (EC 4.6.1.12), encoded by KOLE_RS09435.
- NADPH + H+ + 1-Hydroxy-2-methyl-2-butenyl 4-diphosphate -> H2O + NADP + Isopentenyldiphosphate in the cytosol. isopentenyl-diphosphate:NAD(P)+ oxidoreductase (EC 1.17.1.2), encoded by KOLE_RS01085.

Genes: KOLE_RS01085, KOLE_RS08550, KOLE_RS04590, KOLE_RS09435, KOLE_RS08010, KOLE_RS09030, KOLE_RS07245, KOLE_RS08105